D-Glutamine and D-glutamate metabolism in Helicobacter pylori Aklavik117
Subsystem of 1055531.3 (emmamglass/PATHGENN), a genome-scale metabolic model of Helicobacter pylori Aklavik117. It holds 3 reactions and 3 genes.
The model file names no subsystems; reactions are grouped by the subsystem or pathway that their identifiers have in BiGG, VMH, KEGG or MetaCyc, so a group may be only a fragment of its pathway.
The model names genes by KEGG entries, such as hpya:HPAKL117_02945. These are probably homologs, not this organism's own genes.

1. UDP-N-acetylmuramate:L-alanine ligase (ADP-forming), EC 6.3.2.8
   ATP + L-Alanine + UDP-MurNAc → ADP + Phosphate + H+ + UDP-N-acetylmuramoyl-L-alanine  (cytosol)
   Genes: hpya:HPAKL117_02945

2. UDP-N-acetylmuramoyl-L-alanine:D-glutamate ligase(ADP-forming), EC 6.3.2.9
   UDP-N-acetylmuramoyl-L-alanine + D-Glutamate + ATP → UDP-N-acetylmuramoyl-L-alanyl-D-glutamate + ADP + Phosphate + H+  (cytosol)
   Genes: hpya:HPAKL117_02475

3. Glutamate Racemase, EC 5.1.1.3
   L-Glutamate ⇌ D-Glutamate  (cytosol)
   Genes: hpya:HPAKL117_02595

Genes: hpya:HPAKL117_02475, hpya:HPAKL117_02945, hpya:HPAKL117_02595